A KEGG organism pathway
Organism: Dehalococcoides mccartyi CG1 (Prokaryotes > Bacteria > Chloroflexota > Dehalococcoides)
Projected from a reference pathway through KEGG orthologs, so not all of it need apply to this organism.

## Reaction sequence 1
1) Cob(II)yrinate a,c diamide => Adenosyl cobyrinate a,c diamide. 2 ATP + 2 Cob(II)yrinate a,c diamide + [Reduced NADPH---hemoprotein reductase] <=> 2 Triphosphate + 2 Adenosyl cobyrinate a,c diamide + [Oxidized NADPH---hemoprotein reductase] (R12184, EC 2.5.1.17). Catalysed by cob(I)alamin adenosyltransferase: X792_05630, X792_00385, X792_05345.
2) Adenosyl cobyrinate a,c diamide => Adenosyl cobyrinate hexaamide. Adenosyl cobyrinate a,c diamide + 4 L-Glutamine + 4 ATP + 4 H2O <=> Adenosyl cobyrinate hexaamide + 4 L-Glutamate + 4 Orthophosphate + 4 ADP (R05225, EC 6.3.5.10). Catalysed by adenosylcobyric acid synthase: X792_04235.
3) Adenosyl cobyrinate hexaamide => Adenosyl cobinamide. ATP + Adenosyl cobyrinate hexaamide + (R)-1-Aminopropan-2-ol <=> ADP + Orthophosphate + Adenosyl cobinamide (R07302, EC 6.3.1.10). Catalysed by adenosylcobinamide-phosphate synthase: X792_03170, X792_00380, X792_05340.
4) Adenosyl cobinamide => Adenosyl cobinamide phosphate. Adenosyl cobinamide + ATP <=> Adenosyl cobinamide phosphate + ADP (R05221, EC 2.7.1.156). Catalysed by adenosylcobinamide kinase / adenosylcobinamide-phosphate guanylyltransferase: X792_03200. Alternatively: Adenosyl cobinamide + GTP <=> Adenosyl cobinamide phosphate + GDP (R06558, EC 2.7.1.156). Catalysed by adenosylcobinamide kinase / adenosylcobinamide-phosphate guanylyltransferase: X792_03200.
- Alternative to steps 3-4: Adenosyl cobyrinate hexaamide => Adenosyl cobinamide phosphate. Adenosyl cobyrinate hexaamide + D-1-Aminopropan-2-ol O-phosphate + ATP <=> Adenosyl cobinamide phosphate + ADP + Orthophosphate (R06529, EC 6.3.1.10). Catalysed by adenosylcobinamide-phosphate synthase: X792_03170, X792_00380, X792_05340.
5) Adenosyl cobinamide phosphate => Adenosine-GDP-cobinamide. Adenosyl cobinamide phosphate + GTP <=> Adenosine-GDP-cobinamide + Diphosphate (R05222, EC 2.7.7.62). Catalysed by adenosylcobinamide kinase / adenosylcobinamide-phosphate guanylyltransferase: X792_03200.
6) New starting compound: Dimethylbenzimidazole => N1-(5-Phospho-alpha-D-ribosyl)-5,6-dimethylbenzimidazole. Nicotinate D-ribonucleotide + Dimethylbenzimidazole <=> Nicotinate + N1-(5-Phospho-alpha-D-ribosyl)-5,6-dimethylbenzimidazole + H+ (R04148, EC 2.4.2.21). Catalysed by nicotinate-nucleotide--dimethylbenzimidazole phosphoribosyltransferase: X792_03185.
7) N1-(5-Phospho-alpha-D-ribosyl)-5,6-dimethylbenzimidazole => alpha-Ribazole. N1-(5-Phospho-alpha-D-ribosyl)-5,6-dimethylbenzimidazole + H2O <=> alpha-Ribazole + Orthophosphate (R04594, EC 3.1.3.73). Catalysed by alpha-ribazole phosphatase: X792_03195.
8) Adenosine-GDP-cobinamide + alpha-Ribazole => Cobamide coenzyme. Cobamide coenzyme + GMP <=> Adenosine-GDP-cobinamide + alpha-Ribazole (R05223, EC 2.7.8.26). Catalysed by adenosylcobinamide-GDP ribazoletransferase: X792_03190.

## Further reactions
- Cobalt-precorrin 7 => Cobalt-precorrin 8. Cobalt-precorrin 7 + S-Adenosyl-L-methionine <=> Cobalt-precorrin 8 + S-Adenosyl-L-homocysteine (R07775, EC 2.1.1.289). Catalysed by cobalt-precorrin-7 (C5)-methyltransferase: X792_00410.
- Cobyrinate => Cob(II)yrinate a,c diamide. Cobyrinate + 2 L-Glutamine + 2 ATP + 2 H2O <=> Cob(II)yrinate a,c diamide + 2 L-Glutamate + 2 ADP + 2 Orthophosphate (R05815, EC 6.3.5.11). Catalysed by cobyrinic acid a,c-diamide synthase: X792_00810.
- Hydrogenobyrinate => Hydrogenobyrinate a,c diamide. Hydrogenobyrinate + 2 L-Glutamine + 2 ATP + 2 H2O <=> Hydrogenobyrinate a,c diamide + 2 Orthophosphate + 2 L-Glutamate + 2 ADP (R05224, EC 6.3.5.9). Catalysed by cobyrinic acid a,c-diamide synthase: X792_00810.
- L-Glutamate => L-Glutamyl-tRNA(Glu). tRNA(Glu) + L-Glutamate + ATP <=> L-Glutamyl-tRNA(Glu) + Diphosphate + AMP (R05578, EC 6.1.1.17). Catalysed by glutamyl-tRNA synthetase: X792_06390.
- Cob(I)yrinate a,c diamide => Adenosyl cobyrinate a,c diamide. Cob(I)yrinate a,c diamide + ATP <=> Adenosyl cobyrinate a,c diamide + Triphosphate (R05220, EC 2.5.1.17). Catalysed by cob(I)alamin adenosyltransferase: X792_05630, X792_00385, X792_05345.
- Fe2+ => Fe3+. Oxygen + 4 Fe2+ + 4 H+ <=> 4 Fe3+ + 2 H2O (R00078, EC 1.16.3.1). Catalysed by bacterioferritin: X792_04330.
- Adenosyl cobinamide => Adenosyl cobyrinate hexaamide. Adenosyl cobyrinate hexaamide + (R)-1-Aminopropan-2-ol <=> Adenosyl cobinamide + H2O (R05226, EC 3.5.1.90). Catalysed by adenosylcobinamide hydrolase: X792_03165, X792_07260.
- Cob(I)alamin => Cobamide coenzyme. ATP + Cob(I)alamin <=> Triphosphate + Cobamide coenzyme (R01492, EC 2.5.1.17). Catalysed by cob(I)alamin adenosyltransferase: X792_05630, X792_00385, X792_05345.
- Cobinamide => Adenosyl cobinamide. ATP + Cobinamide <=> Triphosphate + Adenosyl cobinamide (R07268, EC 2.5.1.17). Catalysed by cob(I)alamin adenosyltransferase: X792_05630, X792_00385, X792_05345.

Name of this pathway: Porphyrin metabolism - Dehalococcoides mccartyi CG1
KEGG pathway dmx00860
Class: Metabolism > Metabolism of cofactors and vitamins

Porphyrins are a group of chemical compounds with the backbone ring structure consisting of four linked pyrrole units. Metal complexes of porphyrins, as well as those of corrinoids with the one-carbon shorter ring structure, play important biological roles. They include iron-containing heme, magnesium-containing chlorophyll, nickel-containing coenzyme F430 and cobalt-containing cobamide (such as vitamin B12 coenzyme) as shown in this map.

## Modules complete in this genome
- Cobalamin biosynthesis, cobyrinate a,c-diamide => cobalamin (M00122)
